# De Novo Triacylglycerol Biosynthesis TG(20:0/21:0/i-12:0) (SMP0109236, PW110279)

Organism: Bos taurus
Category: Metabolic
Propagated by homology from PW034763

## Summary
A triglyceride (TG, triacylglycerol, TAG, or triacylglyceride) is an ester derived from glycerol and three fatty acids. Triglycerides are the main constituents of body fat in humans and other animals, as well as vegetable fat. They are also present in the blood to enable the bidirectional transference of adipose fat and blood glucose from the liver, and are a major component of human skin oils (Wikipedia). De novo biosynthesis of triglycerides is also known as the phosphatidic acid pathway, and it is mainly associated with the liver and adipose tissue. All membrane-localized enzymes are coloured dark green in the image. First, dihydroxyacetone phosphate (or glycerone phosphate) from glycolysis is used by the cytosolic enzyme glycerol-3-phosphate dehydrogenase [NAD(+)] to synthesize sn-glycerol 3-phosphate. Second, the mitochondrial outer membrane enzyme glycerol-3-phosphate acyltransferase esterifies an acyl-group to the sn-1 position of sn-glycerol 3-phosphate to form 1-acyl-sn-glycerol 3-phosphate (lysophosphatidic acid or LPA). The next three steps are localized to the endoplasmic reticulum membrane. The enzyme 1-acyl-sn-glycerol-3-phosphate acyltransferase converts LPA into phosphatidic acid (1,2-diacyl-sn-glycerol 3-phosphate) by esterifying an acyl-group to the sn-2 position of the glycerol backbone. Next, magnesium-dependent phosphatidate phosphatase catalyzes the conversion of phosphatidic acid into diacylglycerol. Last, the enzyme diacylglycerol O-acyltransferase synthesizes triacylglycerol from diacylglycerol and a fatty acyl-CoA.

## Proteins
Glycerol-3-phosphate dehydrogenase [NAD(+)], cytoplasmic (GPD1, Q5EA88); Dihydroxyacetone phosphate acyltransferase (GNPAT, A4IF87); Lipin 1 (LPIN1, E1BPE8); Diacylglycerol O-acyltransferase 1 (DGAT1, Q8MK44); 1-acyl-sn-glycerol-3-phosphate acyltransferase alpha (AGPAT1, Q95JH2)

## Metabolites
Coenzyme A; DG(20:0/21:0/0:0); Dihydroxyacetone phosphate; Eicosanoyl-CoA; Glycerol 3-phosphate; Heneicosanoyl-CoA; Hydrogen Ion; Isododecanoyl-CoA; LPA(20:0/0:0); NAD; NADH; PA(20:0/21:0); Phosphate; TG(20:0/21:0/i-12:0); Water

## Reactions
1. NADH + Dihydroxyacetone phosphate + Hydrogen Ion => NAD + Glycerol 3-phosphate; catalysed by Glycerol-3-phosphate dehydrogenase [NAD(+)], cytoplasmic (GPD1)
2. Eicosanoyl-CoA + Glycerol 3-phosphate => Coenzyme A + LPA(20:0/0:0); catalysed by Dihydroxyacetone phosphate acyltransferase (GNPAT)
3. Transport: LPA(20:0/0:0) [Mitochondrial Outer Membrane] => LPA(20:0/0:0) [Endoplasmic Reticulum Membrane]
4. LPA(20:0/0:0) + Heneicosanoyl-CoA => Coenzyme A + PA(20:0/21:0); catalysed by 1-acyl-sn-glycerol-3-phosphate acyltransferase alpha (AGPAT1)
5. Water + PA(20:0/21:0) => DG(20:0/21:0/0:0) + Phosphate; catalysed by Lipin 1 (LPIN1)
6. Isododecanoyl-CoA + DG(20:0/21:0/0:0) => Coenzyme A + TG(20:0/21:0/i-12:0); catalysed by Diacylglycerol O-acyltransferase 1 (DGAT1)

## Linked pathways
Glycolysis via Dihydroxyacetone phosphate

## References
PMID 8944226